One subsystem of Path2Models BMID000000141578, a genome-scale metabolic model of Anaeromyxobacter dehalogenans (strain 2CP-C): 2 reactions and 5 genes.
The model assigns no subsystems; reactions are grouped by the KEGG pathway of their KEGG reaction, so a group may be only a fragment of its pathway. Arrows are two-way because the pipeline did not curate directions.

- H(+) + NADH(2-) + 3-oxoadipyl-CoA(5-) <-> 3-hydroxyadipyl-CoA + NAD(+) in the intracellular. (S)-3-hydroxyacyl-CoA:NAD+ oxidoreductase (EC 1.1.1.157, 1.1.1.35), encoded by Adeh_1667 or Adeh_0408 or MetaCyc_GI2Z_361_MONOMER or MetaCyc_GI2Z_411_MONOMER or MetaCyc_GI2Z_1691_MONOMER.
- H2O + 2,3-didehydroadipoyl-CoA <-> 3-hydroxyadipyl-CoA in the intracellular. (3S)-3-hydroxyacyl-CoA hydro-lyase (EC 4.2.1.17), encoded by Adeh_0408.

Genes: Adeh_1667, Adeh_0408, MetaCyc_GI2Z_361_MONOMER, MetaCyc_GI2Z_411_MONOMER, MetaCyc_GI2Z_1691_MONOMER

Subsystem: Caprolactam degradation